# Vancomycin resistance - Helicobacter pylori HPAG1
KEGG pathway hpa01502
Organism: Helicobacter pylori HPAG1 (Prokaryotes > Bacteria > Campylobacterota > Helicobacter)
Derived from the reference map by orthology, which does not show that the pathway is active here.
Class: Human Diseases > Drug resistance: antimicrobial

Vancomycin (VCM) is a glycopeptide antibiotic agent that inhibits the synthesis of peptidolgycan in the production of bacterial cell walls. It is active in most Gram-positive bacteria and acts by binding to the D-Ala-D-Ala C-terminus of pentapeptide, thus blocking the addition of subunits to the peptidoglycan backbone. The resistance to VCM was first described among enterococci in the late 1980s in Europe. Subsequently, vancomycin-resistant enteococci (VRE) have been observed in many countries. The genes encoding resistance are carried on plasmids that can tranfer themselves from cell to cell and on tranponsons that can jump from plamids to the chromosome. Up to now, at least six resistance operon types are characterized, namely VanA, VanB, VanC, VanD, VanE and VanG. The VanA and VanB operons are detected on plasmids or in the chromosome, whereas the rest are found in the chromosome. In addition, Streptomyces, which is non-pathogenic, non-glycopeptide-producing actinomycete, also shows high-level resistance to VCM. In Streptomyces, novel genes (vanK and vanJ) are characterized with no counterparts found in the resistance clusters of pathogenic bacteria. The expression of vancomycin resistance pathway is induced by the VanS-VanR two component system, and D-Ala-D-Lac or D-Ala-D-Ser dipsipeptides are formed in place of D-Ala-D-Ala dipeptide. Thus, VCM cannot bind to pentadepsipeptide[D-Lac] or pentadepsipeptide[D-Ser]. The D-Ala-D-Lac variation shows high levels of resistance to VCM, especially in VanA type, wheras the D-Ala-D-Ser variation shows low levels of resistance. The modified pepidoglycan can interact with cross-linking enzymes (PBPs), thus cell wall is successfully formed.

## Genes
- HPAG1_0722: D-alanine:D-alanine ligase A [K01921; EC 6.3.2.4]
- HPAG1_0924: alanine racemase, biosynthetic [K01775; EC 5.1.1.1]
- HPAG1_0724: UDP-MurNac-pentapeptide presynthetase [K01929; EC 6.3.2.10]
- HPAG1_0469: phospho-N-acetylmuramoyl-pentapeptide-transferase [K01000; EC 2.7.8.13]
- HPAG1_1094: UDP-N-acetylglucosamine lipid transferase [K02563; EC 2.4.1.227]
